sbicolor_plastidial_model_noOrganellar_duplicated (samseaver/omic_amn_mm): Glycine, serine and threonine metabolism
Organism: an organism or community that the file does not name
25 reactions and 20 genes.
The model file names no subsystems; reactions are grouped by the subsystem or pathway that their identifiers have in BiGG, VMH, KEGG or MetaCyc, so a group may be only a fragment of its pathway.

- 2-Oxoglutarate + Glycine -> L-Glutamate + Glyoxalate in the d0. Glycine:2-oxoglutarate aminotransferase (EC 2.6.1.4, 2.6.1.44), encoded by Sobic.002G006600 or Sobic.002G006600 or Sobic.007G213700.
- L-Glutamate + Glyoxalate -> 2-Oxoglutarate + Glycine in the d0. Glycine:2-oxoglutarate aminotransferase (EC 2.6.1.4, 2.6.1.44), no gene assigned.
- 2-Oxoglutarate + phosphoserine -> L-Glutamate + 3-Phosphonooxypyruvate in the d0. 3-Phosphoserine:2-oxoglutarate aminotransferase (EC 2.6.1.52), encoded by Sobic.001G498500.
- L-Glutamate + 3-Phosphonooxypyruvate -> 2-Oxoglutarate + phosphoserine in the d0. 3-Phosphoserine:2-oxoglutarate aminotransferase (EC 2.6.1.52), no gene assigned.
- phosphoserine + H2O -> L-Serine + Phosphate in the d0. L-O-Phosphoserine phosphohydrolase (EC 3.1.3.3), encoded by Sobic.005G194900.
- L-Serine + Phosphate -> phosphoserine + H2O in the d0. L-O-Phosphoserine phosphohydrolase (EC 3.1.3.3), no gene assigned.
- L-Serine + Tetrahydrofolate -> 5-10-Methylenetetrahydrofolate + H2O + Glycine in the d0. 5,10-Methylenetetrahydrofolate:glycine hydroxymethyltransferase (EC 2.1.2.1), no gene assigned.
- 5-10-Methylenetetrahydrofolate + H2O + Glycine -> L-Serine + Tetrahydrofolate in the d0. 5,10-Methylenetetrahydrofolate:glycine hydroxymethyltransferase (EC 2.1.2.1), encoded by Sobic.001G097100 or Sobic.003G373600.
- 3-Phosphonooxypyruvate + NADH + H+ -> NAD + 3-Phosphoglycerate in the d0. 3-Phospho-D-glycerate:NAD+ 2-oxidoreductase (EC 1.1.1.95), no gene assigned.
- NAD + 3-Phosphoglycerate -> 3-Phosphonooxypyruvate + NADH + H+ in the d0. 3-Phospho-D-glycerate:NAD+ 2-oxidoreductase (EC 1.1.1.95), encoded by Sobic.010G214100 or Sobic.007G145000.
- ATP + L-Aspartate -> 4-Phospho-L-aspartate + ADP in the d0. ATP:L-aspartate 4-phosphotransferase (EC 2.7.2.4), encoded by Sobic.003G412100 or Sobic.002G155100 or Sobic.001G011700 or Sobic.002G111800.
- 4-Phospho-L-aspartate + ADP -> ATP + L-Aspartate in the d0. ATP:L-aspartate 4-phosphotransferase (EC 2.7.2.4), no gene assigned.
- NADPH + H+ + 4-Phospho-L-aspartate -> NADP + Phosphate + L-Aspartate4-semialdehyde in the d0. L-Aspartate-4-semialdehyde:NADP+ oxidoreductase (phosphorylating) (EC 1.2.1.11), no gene assigned.
- NADP + Phosphate + L-Aspartate4-semialdehyde -> NADPH + H+ + 4-Phospho-L-aspartate in the d0. L-Aspartate-4-semialdehyde:NADP+ oxidoreductase (phosphorylating) (EC 1.2.1.11), encoded by Sobic.001G081900.
- L-Aspartate4-semialdehyde + NADH + H+ -> L-Homoserine + NAD in the d0. L-Homoserine:NAD+ oxidoreductase (EC 1.1.1.3), no gene assigned.
- L-Homoserine + NAD -> L-Aspartate4-semialdehyde + NADH + H+ in the d0. L-Homoserine:NAD+ oxidoreductase (EC 1.1.1.3), encoded by Sobic.002G155100.
- NADPH + H+ + L-Aspartate4-semialdehyde -> NADP + L-Homoserine in the d0. L-Homoserine:NADP+ oxidoreductase (EC 1.1.1.3), no gene assigned.
- NADP + L-Homoserine -> NADPH + H+ + L-Aspartate4-semialdehyde in the d0. L-Homoserine:NADP+ oxidoreductase (EC 1.1.1.3), encoded by Sobic.002G155100.
- ATP + L-Homoserine -> ADP + H+ + O-Phospho-L-homoserine in the d0. ATP:L-homoserine O-phosphotransferase (EC 2.7.1.39), encoded by Sobic.004G357900.
- O-Phospho-L-homoserine + H2O -> Phosphate + L-Threonine in the d0. O-Phospho-L-homoserine phospho-lyase (adding water) (EC 4.2.3.1, 4.2.99.2), encoded by Sobic.003G265400 or Sobic.009G220000.
- L-Threonine -> 2-Oxobutyrate + NH3 in the d0. L-threonine ammonia-lyase (EC 4.3.1.19), encoded by Sobic.001G116100.
- Phosphate + L-Threonine -> O-Phospho-L-homoserine + H2O in the d0. O-Phospho-L-homoserine phospho-lyase (adding water) (EC 4.2.3.1, 4.2.99.2), no gene assigned.
- Glycerate + NAD -> Hydroxypyruvate + NADH + H+ in the d0. D-Glycerate:NADP+ 2-oxidoreductase (EC 1.1.1.26, 1.1.1.29, 1.1.1.81), encoded by Sobic.004G001300.
- Hydroxypyruvate + NADH + H+ -> Glycerate + NAD in the d0. D-Glycerate:NADP+ 2-oxidoreductase (EC 1.1.1.26, 1.1.1.29, 1.1.1.81), no gene assigned.
- ATP + Glycerate -> ADP + H+ + 3-Phosphoglycerate in the d0. ATP:(R)-glycerate 3-phosphotransferase (EC 2.7.1.31), encoded by Sobic.003G259200 or Sobic.009G004100.